Organism: Homo sapiens

## Associated metabolites
PA(18:1(9Z)/18:4(6Z,9Z,12Z,15Z)); PA(18:1(9Z)/20:0); PA(18:1(9Z)/20:1(11Z)); PA(18:1(9Z)/20:2(11Z,14Z)); PA(18:1(9Z)/20:3(5Z,11Z,14Z)-O(8,9)); PA(18:1(9Z)/20:3(5Z,8Z,11Z)); PA(18:1(9Z)/20:3(5Z,8Z,11Z)-O(14R,15S)); PA(18:1(9Z)/20:3(5Z,8Z,14Z)-O(11S,12R)); PA(18:1(9Z)/20:3(6,8,11)-OH(5)); PA(18:1(9Z)/20:3(8Z,11Z,14Z)); PA(18:1(9Z)/20:3(8Z,11Z,14Z)-2OH(5,6)); PA(18:1(9Z)/20:3(8Z,11Z,14Z)-O(5,6)); PA(18:1(9Z)/20:4(5E,8Z,12Z,14Z)-OH(11R)); PA(18:1(9Z)/20:4(5Z,7E,11Z,14Z)-OH(9)); PA(18:1(9Z)/20:4(5Z,8Z,10E,14Z)-OH(12S)); PA(18:1(9Z)/20:4(5Z,8Z,11Z,13E)+=O(15)); PA(18:1(9Z)/20:4(5Z,8Z,11Z,13E)-OH(15S)); PA(18:1(9Z)/20:4(5Z,8Z,11Z,14Z)); PA(18:1(9Z)/20:4(5Z,8Z,11Z,14Z)-OH(16R)); PA(18:1(9Z)/20:4(5Z,8Z,11Z,14Z)-OH(17)); PA(18:1(9Z)/20:4(5Z,8Z,11Z,14Z)-OH(18R)); PA(18:1(9Z)/20:4(5Z,8Z,11Z,14Z)-OH(19S)); PA(18:1(9Z)/20:4(5Z,8Z,11Z,14Z)-OH(20)); PA(18:1(9Z)/20:4(6E,8Z,11Z,13E)-2OH(5S,15S)); PA(18:1(9Z)/20:4(6E,8Z,11Z,14Z)+=O(5)); PA(18:1(9Z)/20:4(6E,8Z,11Z,14Z)-OH(5S)); PA(18:1(9Z)/20:4(6Z,8E,10E,14Z)-2OH(5S,12R)); PA(18:1(9Z)/20:4(7E,9E,11Z,13E)-3OH(5S,6R,15S)); PA(18:1(9Z)/20:4(8Z,11Z,14Z,17Z)); PA(18:1(9Z)/20:4(8Z,11Z,14Z,17Z)-2OH(5S,6R)); PA(18:1(9Z)/20:5(5Z,8Z,10E,14Z,17Z)-OH(12)); PA(18:1(9Z)/20:5(5Z,8Z,11Z,14Z,16E)-OH(18)); PA(18:1(9Z)/20:5(5Z,8Z,11Z,14Z,16E)-OH(18R)); PA(18:1(9Z)/20:5(5Z,8Z,11Z,14Z,17Z)); PA(18:1(9Z)/20:5(6E,8Z,11Z,14Z,17Z)-OH(5)); PA(18:1(9Z)/20:5(7Z,9Z,11E,13E,17Z)-3OH(5,6,15)); PA(18:1(9Z)/22:0); PA(18:1(9Z)/22:1(13Z)); PA(18:1(9Z)/22:2(13Z,16Z)); PA(18:1(9Z)/22:4(7Z,10Z,13Z,16Z)); PA(18:1(9Z)/22:5(4Z,7Z,10Z,13Z,16Z)); PA(18:1(9Z)/22:5(4Z,7Z,10Z,13Z,19Z)-O(16,17)); PA(18:1(9Z)/22:5(7Z,10Z,13Z,16Z,19Z)); PA(18:1(9Z)/22:6(4Z,7Z,10Z,12E,16Z,19Z)-OH(14)); PA(18:1(9Z)/22:6(4Z,7Z,10Z,13E,15E,19Z)-OH(17)); PA(18:1(9Z)/22:6(4Z,7Z,10Z,13Z,16Z,19Z)); PA(18:1(9Z)/22:6(4Z,7Z,11E,13Z,15E,19Z)-2OH(10S,17)); PA(18:1(9Z)/22:6(4Z,8Z,10Z,13Z,16Z,19Z)-OH(7)); PA(18:1(9Z)/22:6(5Z,7Z,10Z,13Z,16Z,19Z)-OH(4)); PA(18:1(9Z)/22:6(5Z,8E,10Z,13Z,15E,19Z)-2OH(7S, 17S)); PA(18:1(9Z)/24:0); PA(18:1(9Z)/24:1(15Z)); PA(18:1(9Z)/5-iso PGF2VI); PA(18:1(9Z)/6 keto-PGF1alpha); PA(18:1(9Z)/LTE4); PA(18:1(9Z)/PGD1); PA(18:1(9Z)/PGD2); PA(18:1(9Z)/PGE1); PA(18:1(9Z)/PGE2); PA(18:1(9Z)/PGF1alpha); PA(18:1(9Z)/PGF2alpha); PA(18:1(9Z)/PGJ2); PA(18:1(9Z)/TXB2); PA(18:2(10E,12Z)+=O(9)/10:0); PA(18:2(10E,12Z)+=O(9)/12:0); PA(18:2(10E,12Z)+=O(9)/13:0); PA(18:2(10E,12Z)+=O(9)/14:0); PA(18:2(10E,12Z)+=O(9)/14:1(9Z)); PA(18:2(10E,12Z)+=O(9)/15:0); PA(18:2(10E,12Z)+=O(9)/16:0); PA(18:2(10E,12Z)+=O(9)/16:1(9Z)); PA(18:2(10E,12Z)+=O(9)/17:0); PA(18:2(10E,12Z)+=O(9)/18:0); PA(18:2(10E,12Z)+=O(9)/18:1(11Z)); PA(18:2(10E,12Z)+=O(9)/18:1(9Z)); PA(18:2(10E,12Z)+=O(9)/18:2(9Z,11Z)); PA(18:2(10E,12Z)+=O(9)/18:2(9Z,12Z)); PA(18:2(10E,12Z)+=O(9)/18:3(6Z,9Z,12Z)); PA(18:2(10E,12Z)+=O(9)/18:3(9Z,12Z,15Z)); PA(18:2(10E,12Z)+=O(9)/18:4(6Z,9Z,12Z,15Z)); PA(18:2(10E,12Z)+=O(9)/19:0); PA(18:2(10E,12Z)+=O(9)/19:2(10Z,13Z)); PA(18:2(10E,12Z)+=O(9)/20:0); PA(18:2(10E,12Z)+=O(9)/20:1(11Z)); PA(18:2(10E,12Z)+=O(9)/20:2(11Z,14Z)); PA(18:2(10E,12Z)+=O(9)/20:3(5Z,8Z,11Z)); PA(18:2(10E,12Z)+=O(9)/20:3(8Z,11Z,14Z)); PA(18:2(10E,12Z)+=O(9)/20:4(5Z,8Z,11Z,14Z)); PA(18:2(10E,12Z)+=O(9)/20:4(8Z,11Z,14Z,17Z)); PA(18:2(10E,12Z)+=O(9)/20:5(5Z,8Z,11Z,14Z,17Z)); PA(18:2(10E,12Z)+=O(9)/21:0); PA(18:2(10E,12Z)+=O(9)/22:0); PA(18:2(10E,12Z)+=O(9)/22:1(13Z)); PA(18:2(10E,12Z)+=O(9)/22:2(13Z,16Z)); PA(18:2(10E,12Z)+=O(9)/22:4(7Z,10Z,13Z,16Z)); PA(18:2(10E,12Z)+=O(9)/22:5(4Z,7Z,10Z,13Z,16Z)); PA(18:2(10E,12Z)+=O(9)/22:5(7Z,10Z,13Z,16Z,19Z)); PA(18:2(10E,12Z)+=O(9)/22:6(4Z,7Z,10Z,13Z,16Z,19Z)); PA(18:2(10E,12Z)+=O(9)/24:0); PA(18:2(10E,12Z)+=O(9)/24:1(15Z)); PA(18:2(10E,12Z)+=O(9)/2:0); PA(18:2(10E,12Z)+=O(9)/8:0); PA(18:2(10E,12Z)+=O(9)/a-13:0); PA(18:2(10E,12Z)+=O(9)/a-15:0); PA(18:2(10E,12Z)+=O(9)/a-17:0); PA(18:2(10E,12Z)+=O(9)/a-21:0); PA(18:2(10E,12Z)+=O(9)/a-25:0); PA(18:2(10E,12Z)+=O(9)/i-12:0); PA(18:2(10E,12Z)+=O(9)/i-13:0); PA(18:2(10E,12Z)+=O(9)/i-14:0); PA(18:2(10E,12Z)+=O(9)/i-15:0); PA(18:2(10E,12Z)+=O(9)/i-16:0); PA(18:2(10E,12Z)+=O(9)/i-17:0); PA(18:2(10E,12Z)+=O(9)/i-18:0); PA(18:2(10E,12Z)+=O(9)/i-19:0); PA(18:2(10E,12Z)+=O(9)/i-20:0); PA(18:2(10E,12Z)+=O(9)/i-21:0); PA(18:2(10E,12Z)+=O(9)/i-22:0); PA(18:2(10E,12Z)+=O(9)/i-24:0); PA(18:2(10E,12Z)+=O(9)/P-16:0); PA(18:2(9Z,11E)+=O(13)/10:0); PA(18:2(9Z,11E)+=O(13)/12:0); PA(18:2(9Z,11E)+=O(13)/13:0); PA(18:2(9Z,11E)+=O(13)/14:0); PA(18:2(9Z,11E)+=O(13)/14:1(9Z)); PA(18:2(9Z,11E)+=O(13)/15:0); PA(18:2(9Z,11E)+=O(13)/16:0); PA(18:2(9Z,11E)+=O(13)/16:1(9Z)); PA(18:2(9Z,11E)+=O(13)/17:0); PA(18:2(9Z,11E)+=O(13)/18:0); PA(18:2(9Z,11E)+=O(13)/18:1(11Z)); PA(18:2(9Z,11E)+=O(13)/18:1(9Z)); PA(18:2(9Z,11E)+=O(13)/18:2(9Z,11Z)); PA(18:2(9Z,11E)+=O(13)/18:2(9Z,12Z)); PA(18:2(9Z,11E)+=O(13)/18:3(6Z,9Z,12Z)); PA(18:2(9Z,11E)+=O(13)/18:3(9Z,12Z,15Z)); PA(18:2(9Z,11E)+=O(13)/18:4(6Z,9Z,12Z,15Z)); PA(18:2(9Z,11E)+=O(13)/19:0); PA(18:2(9Z,11E)+=O(13)/19:2(10Z,13Z)); PA(18:2(9Z,11E)+=O(13)/20:0); PA(18:2(9Z,11E)+=O(13)/20:1(11Z)); PA(18:2(9Z,11E)+=O(13)/20:2(11Z,14Z)); PA(18:2(9Z,11E)+=O(13)/20:3(5Z,8Z,11Z)); PA(18:2(9Z,11E)+=O(13)/20:3(8Z,11Z,14Z)); PA(18:2(9Z,11E)+=O(13)/20:4(5Z,8Z,11Z,14Z)); PA(18:2(9Z,11E)+=O(13)/20:4(8Z,11Z,14Z,17Z)); PA(18:2(9Z,11E)+=O(13)/20:5(5Z,8Z,11Z,14Z,17Z)); PA(18:2(9Z,11E)+=O(13)/21:0); PA(18:2(9Z,11E)+=O(13)/22:0); PA(18:2(9Z,11E)+=O(13)/22:1(13Z)); PA(18:2(9Z,11E)+=O(13)/22:2(13Z,16Z)); PA(18:2(9Z,11E)+=O(13)/22:4(7Z,10Z,13Z,16Z)); PA(18:2(9Z,11E)+=O(13)/22:5(4Z,7Z,10Z,13Z,16Z)); PA(18:2(9Z,11E)+=O(13)/22:5(7Z,10Z,13Z,16Z,19Z)); PA(18:2(9Z,11E)+=O(13)/22:6(4Z,7Z,10Z,13Z,16Z,19Z)); PA(18:2(9Z,11E)+=O(13)/24:0); PA(18:2(9Z,11E)+=O(13)/24:1(15Z)); PA(18:2(9Z,11E)+=O(13)/2:0); PA(18:2(9Z,11E)+=O(13)/8:0); PA(18:2(9Z,11E)+=O(13)/a-13:0); PA(18:2(9Z,11E)+=O(13)/a-15:0); PA(18:2(9Z,11E)+=O(13)/a-17:0); PA(18:2(9Z,11E)+=O(13)/a-21:0); PA(18:2(9Z,11E)+=O(13)/a-25:0); PA(18:2(9Z,11E)+=O(13)/i-12:0); PA(18:2(9Z,11E)+=O(13)/i-13:0); PA(18:2(9Z,11E)+=O(13)/i-14:0); PA(18:2(9Z,11E)+=O(13)/i-15:0); PA(18:2(9Z,11E)+=O(13)/i-16:0); PA(18:2(9Z,11E)+=O(13)/i-17:0); PA(18:2(9Z,11E)+=O(13)/i-18:0); PA(18:2(9Z,11E)+=O(13)/i-19:0); PA(18:2(9Z,11E)+=O(13)/i-20:0); PA(18:2(9Z,11E)+=O(13)/i-21:0); PA(18:2(9Z,11E)+=O(13)/i-22:0); PA(18:2(9Z,11E)+=O(13)/i-24:0); PA(18:2(9Z,11E)+=O(13)/P-16:0); PA(18:2(9Z,11Z)/18:1(12Z)-2OH(9,10)); PA(18:2(9Z,11Z)/18:1(12Z)-O(9S,10R)); PA(18:2(9Z,11Z)/18:1(9Z)-O(12,13)); PA(18:2(9Z,11Z)/18:2(10E,12Z)+=O(9)); PA(18:2(9Z,11Z)/18:2(9Z,11E)+=O(13)); PA(18:2(9Z,11Z)/18:3(10,12,15)-OH(9)); PA(18:2(9Z,11Z)/18:3(9,11,15)-OH(13)); PA(18:2(9Z,11Z)/20:3(5Z,11Z,14Z)-O(8,9)); PA(18:2(9Z,11Z)/20:3(5Z,8Z,11Z)-O(14R,15S)); PA(18:2(9Z,11Z)/20:3(5Z,8Z,14Z)-O(11S,12R)); PA(18:2(9Z,11Z)/20:3(6,8,11)-OH(5)); PA(18:2(9Z,11Z)/20:3(8Z,11Z,14Z)-2OH(5,6)); PA(18:2(9Z,11Z)/20:3(8Z,11Z,14Z)-O(5,6)); PA(18:2(9Z,11Z)/20:4(5E,8Z,12Z,14Z)-OH(11R)); PA(18:2(9Z,11Z)/20:4(5Z,7E,11Z,14Z)-OH(9)); PA(18:2(9Z,11Z)/20:4(5Z,8Z,10E,14Z)-OH(12S)); PA(18:2(9Z,11Z)/20:4(5Z,8Z,11Z,13E)+=O(15)); PA(18:2(9Z,11Z)/20:4(5Z,8Z,11Z,13E)-OH(15S)); PA(18:2(9Z,11Z)/20:4(5Z,8Z,11Z,14Z)-OH(16R)); PA(18:2(9Z,11Z)/20:4(5Z,8Z,11Z,14Z)-OH(17)); PA(18:2(9Z,11Z)/20:4(5Z,8Z,11Z,14Z)-OH(18R)); PA(18:2(9Z,11Z)/20:4(5Z,8Z,11Z,14Z)-OH(19S)); PA(18:2(9Z,11Z)/20:4(5Z,8Z,11Z,14Z)-OH(20)); PA(18:2(9Z,11Z)/20:4(6E,8Z,11Z,13E)-2OH(5S,15S)); PA(18:2(9Z,11Z)/20:4(6E,8Z,11Z,14Z)+=O(5)); PA(18:2(9Z,11Z)/20:4(6E,8Z,11Z,14Z)-OH(5S)); PA(18:2(9Z,11Z)/20:4(6Z,8E,10E,14Z)-2OH(5S,12R)); PA(18:2(9Z,11Z)/20:4(7E,9E,11Z,13E)-3OH(5S,6R,15S)); PA(18:2(9Z,11Z)/20:4(8Z,11Z,14Z,17Z)-2OH(5S,6R)); PA(18:2(9Z,11Z)/20:5(5Z,8Z,10E,14Z,17Z)-OH(12)); PA(18:2(9Z,11Z)/20:5(5Z,8Z,11Z,14Z,16E)-OH(18)); PA(18:2(9Z,11Z)/20:5(5Z,8Z,11Z,14Z,16E)-OH(18R)); PA(18:2(9Z,11Z)/20:5(6E,8Z,11Z,14Z,17Z)-OH(5)); PA(18:2(9Z,11Z)/20:5(7Z,9Z,11E,13E,17Z)-3OH(5,6,15)); PA(18:2(9Z,11Z)/22:5(4Z,7Z,10Z,13Z,19Z)-O(16,17)); PA(18:2(9Z,11Z)/22:6(4Z,7Z,10Z,12E,16Z,19Z)-OH(14)); PA(18:2(9Z,11Z)/22:6(4Z,7Z,10Z,13E,15E,19Z)-OH(17)); PA(18:2(9Z,11Z)/22:6(4Z,7Z,11E,13Z,15E,19Z)-2OH(10S,17)); PA(18:2(9Z,11Z)/22:6(4Z,8Z,10Z,13Z,16Z,19Z)-OH(7)); PA(18:2(9Z,11Z)/22:6(5Z,7Z,10Z,13Z,16Z,19Z)-OH(4)); PA(18:2(9Z,11Z)/22:6(5Z,8E,10Z,13Z,15E,19Z)-2OH(7S, 17S)); PA(18:2(9Z,11Z)/5-iso PGF2VI); PA(18:2(9Z,11Z)/6 keto-PGF1alpha); PA(18:2(9Z,11Z)/LTE4); PA(18:2(9Z,11Z)/PGD1); PA(18:2(9Z,11Z)/PGD2); PA(18:2(9Z,11Z)/PGE1); PA(18:2(9Z,11Z)/PGE2); PA(18:2(9Z,11Z)/PGF1alpha); PA(18:2(9Z,11Z)/PGF2alpha); PA(18:2(9Z,11Z)/PGJ2); PA(18:2(9Z,11Z)/TXB2); PA(18:2(9Z,12Z)/14:0); PA(18:2(9Z,12Z)/14:1(9Z)); PA(18:2(9Z,12Z)/15:0); PA(18:2(9Z,12Z)/16:0); PA(18:2(9Z,12Z)/16:1(9Z)); PA(18:2(9Z,12Z)/18:0); PA(18:2(9Z,12Z)/18:1(11Z)); PA(18:2(9Z,12Z)/18:1(12Z)-2OH(9,10)); PA(18:2(9Z,12Z)/18:1(12Z)-O(9S,10R)); PA(18:2(9Z,12Z)/18:1(9Z)); PA(18:2(9Z,12Z)/18:1(9Z)-O(12,13)); PA(18:2(9Z,12Z)/18:2(10E,12Z)+=O(9)); PA(18:2(9Z,12Z)/18:2(9Z,11E)+=O(13)); PA(18:2(9Z,12Z)/18:2(9Z,12Z)); PA(18:2(9Z,12Z)/18:3(10,12,15)-OH(9)); PA(18:2(9Z,12Z)/18:3(6Z,9Z,12Z)); PA(18:2(9Z,12Z)/18:3(9,11,15)-OH(13)); PA(18:2(9Z,12Z)/18:3(9Z,12Z,15Z)); PA(18:2(9Z,12Z)/18:4(6Z,9Z,12Z,15Z)); PA(18:2(9Z,12Z)/20:0); PA(18:2(9Z,12Z)/20:1(11Z)); PA(18:2(9Z,12Z)/20:2(11Z,14Z)); PA(18:2(9Z,12Z)/20:3(5Z,11Z,14Z)-O(8,9)); PA(18:2(9Z,12Z)/20:3(5Z,8Z,11Z)); PA(18:2(9Z,12Z)/20:3(5Z,8Z,11Z)-O(14R,15S)); PA(18:2(9Z,12Z)/20:3(5Z,8Z,14Z)-O(11S,12R)); PA(18:2(9Z,12Z)/20:3(6,8,11)-OH(5)); PA(18:2(9Z,12Z)/20:3(8Z,11Z,14Z)); PA(18:2(9Z,12Z)/20:3(8Z,11Z,14Z)-2OH(5,6)); PA(18:2(9Z,12Z)/20:3(8Z,11Z,14Z)-O(5,6)); PA(18:2(9Z,12Z)/20:4(5E,8Z,12Z,14Z)-OH(11R)); PA(18:2(9Z,12Z)/20:4(5Z,7E,11Z,14Z)-OH(9)); PA(18:2(9Z,12Z)/20:4(5Z,8Z,10E,14Z)-OH(12S)); PA(18:2(9Z,12Z)/20:4(5Z,8Z,11Z,13E)+=O(15)); PA(18:2(9Z,12Z)/20:4(5Z,8Z,11Z,13E)-OH(15S)); PA(18:2(9Z,12Z)/20:4(5Z,8Z,11Z,14Z)); PA(18:2(9Z,12Z)/20:4(5Z,8Z,11Z,14Z)-OH(16R)); PA(18:2(9Z,12Z)/20:4(5Z,8Z,11Z,14Z)-OH(17)); PA(18:2(9Z,12Z)/20:4(5Z,8Z,11Z,14Z)-OH(18R)); PA(18:2(9Z,12Z)/20:4(5Z,8Z,11Z,14Z)-OH(19S)); PA(18:2(9Z,12Z)/20:4(5Z,8Z,11Z,14Z)-OH(20)); PA(18:2(9Z,12Z)/20:4(6E,8Z,11Z,13E)-2OH(5S,15S)); PA(18:2(9Z,12Z)/20:4(6E,8Z,11Z,14Z)+=O(5)); PA(18:2(9Z,12Z)/20:4(6E,8Z,11Z,14Z)-OH(5S)); PA(18:2(9Z,12Z)/20:4(6Z,8E,10E,14Z)-2OH(5S,12R)); PA(18:2(9Z,12Z)/20:4(7E,9E,11Z,13E)-3OH(5S,6R,15S)); PA(18:2(9Z,12Z)/20:4(8Z,11Z,14Z,17Z)); PA(18:2(9Z,12Z)/20:4(8Z,11Z,14Z,17Z)-2OH(5S,6R)); PA(18:2(9Z,12Z)/20:5(5Z,8Z,10E,14Z,17Z)-OH(12)); PA(18:2(9Z,12Z)/20:5(5Z,8Z,11Z,14Z,16E)-OH(18)); PA(18:2(9Z,12Z)/20:5(5Z,8Z,11Z,14Z,16E)-OH(18R)); PA(18:2(9Z,12Z)/20:5(5Z,8Z,11Z,14Z,17Z)); PA(18:2(9Z,12Z)/20:5(6E,8Z,11Z,14Z,17Z)-OH(5)); PA(18:2(9Z,12Z)/20:5(7Z,9Z,11E,13E,17Z)-3OH(5,6,15)); PA(18:2(9Z,12Z)/22:0); PA(18:2(9Z,12Z)/22:1(13Z)); PA(18:2(9Z,12Z)/22:2(13Z,16Z)); PA(18:2(9Z,12Z)/22:4(7Z,10Z,13Z,16Z)); PA(18:2(9Z,12Z)/22:5(4Z,7Z,10Z,13Z,16Z)); PA(18:2(9Z,12Z)/22:5(4Z,7Z,10Z,13Z,19Z)-O(16,17)); PA(18:2(9Z,12Z)/22:5(7Z,10Z,13Z,16Z,19Z)); PA(18:2(9Z,12Z)/22:6(4Z,7Z,10Z,12E,16Z,19Z)-OH(14)); PA(18:2(9Z,12Z)/22:6(4Z,7Z,10Z,13E,15E,19Z)-OH(17)); PA(18:2(9Z,12Z)/22:6(4Z,7Z,10Z,13Z,16Z,19Z)); PA(18:2(9Z,12Z)/22:6(4Z,7Z,11E,13Z,15E,19Z)-2OH(10S,17)); PA(18:2(9Z,12Z)/22:6(4Z,8Z,10Z,13Z,16Z,19Z)-OH(7)); PA(18:2(9Z,12Z)/22:6(5Z,7Z,10Z,13Z,16Z,19Z)-OH(4)); PA(18:2(9Z,12Z)/22:6(5Z,8E,10Z,13Z,15E,19Z)-2OH(7S, 17S)); PA(18:2(9Z,12Z)/24:0); PA(18:2(9Z,12Z)/24:1(15Z)); PA(18:2(9Z,12Z)/5-iso PGF2VI); PA(18:2(9Z,12Z)/6 keto-PGF1alpha); PA(18:2(9Z,12Z)/LTE4); PA(18:2(9Z,12Z)/PGD1); PA(18:2(9Z,12Z)/PGD2); PA(18:2(9Z,12Z)/PGE1); PA(18:2(9Z,12Z)/PGE2); PA(18:2(9Z,12Z)/PGF1alpha); PA(18:2(9Z,12Z)/PGF2alpha); PA(18:2(9Z,12Z)/PGJ2); PA(18:2(9Z,12Z)/TXB2); PA(18:3(10,12,15)-OH(9)/10:0); PA(18:3(10,12,15)-OH(9)/12:0); PA(18:3(10,12,15)-OH(9)/13:0); PA(18:3(10,12,15)-OH(9)/14:0); PA(18:3(10,12,15)-OH(9)/14:1(9Z)); PA(18:3(10,12,15)-OH(9)/15:0); PA(18:3(10,12,15)-OH(9)/16:0); PA(18:3(10,12,15)-OH(9)/16:1(9Z)); PA(18:3(10,12,15)-OH(9)/17:0); PA(18:3(10,12,15)-OH(9)/18:0); PA(18:3(10,12,15)-OH(9)/18:1(11Z)); PA(18:3(10,12,15)-OH(9)/18:1(9Z)); PA(18:3(10,12,15)-OH(9)/18:2(9Z,11Z)); PA(18:3(10,12,15)-OH(9)/18:2(9Z,12Z)); PA(18:3(10,12,15)-OH(9)/18:3(6Z,9Z,12Z)); PA(18:3(10,12,15)-OH(9)/18:3(9Z,12Z,15Z)); PA(18:3(10,12,15)-OH(9)/18:4(6Z,9Z,12Z,15Z)); PA(18:3(10,12,15)-OH(9)/19:0); PA(18:3(10,12,15)-OH(9)/19:2(10Z,13Z)); PA(18:3(10,12,15)-OH(9)/20:0); PA(18:3(10,12,15)-OH(9)/20:1(11Z)); PA(18:3(10,12,15)-OH(9)/20:2(11Z,14Z)); PA(18:3(10,12,15)-OH(9)/20:3(5Z,8Z,11Z)); PA(18:3(10,12,15)-OH(9)/20:3(8Z,11Z,14Z)); PA(18:3(10,12,15)-OH(9)/20:4(5Z,8Z,11Z,14Z)); PA(18:3(10,12,15)-OH(9)/20:4(8Z,11Z,14Z,17Z)); PA(18:3(10,12,15)-OH(9)/20:5(5Z,8Z,11Z,14Z,17Z)); PA(18:3(10,12,15)-OH(9)/21:0); PA(18:3(10,12,15)-OH(9)/22:0); PA(18:3(10,12,15)-OH(9)/22:1(13Z)); PA(18:3(10,12,15)-OH(9)/22:2(13Z,16Z)); PA(18:3(10,12,15)-OH(9)/22:4(7Z,10Z,13Z,16Z)); PA(18:3(10,12,15)-OH(9)/22:5(4Z,7Z,10Z,13Z,16Z)); PA(18:3(10,12,15)-OH(9)/22:5(7Z,10Z,13Z,16Z,19Z)); PA(18:3(10,12,15)-OH(9)/22:6(4Z,7Z,10Z,13Z,16Z,19Z)); PA(18:3(10,12,15)-OH(9)/24:0); PA(18:3(10,12,15)-OH(9)/24:1(15Z)); PA(18:3(10,12,15)-OH(9)/2:0); PA(18:3(10,12,15)-OH(9)/8:0); PA(18:3(10,12,15)-OH(9)/a-13:0); PA(18:3(10,12,15)-OH(9)/a-15:0); PA(18:3(10,12,15)-OH(9)/a-17:0); PA(18:3(10,12,15)-OH(9)/a-21:0); PA(18:3(10,12,15)-OH(9)/a-25:0); PA(18:3(10,12,15)-OH(9)/i-12:0); PA(18:3(10,12,15)-OH(9)/i-13:0); PA(18:3(10,12,15)-OH(9)/i-14:0); PA(18:3(10,12,15)-OH(9)/i-15:0); PA(18:3(10,12,15)-OH(9)/i-16:0); PA(18:3(10,12,15)-OH(9)/i-17:0); PA(18:3(10,12,15)-OH(9)/i-18:0); PA(18:3(10,12,15)-OH(9)/i-19:0); PA(18:3(10,12,15)-OH(9)/i-20:0); PA(18:3(10,12,15)-OH(9)/i-21:0); PA(18:3(10,12,15)-OH(9)/i-22:0); PA(18:3(10,12,15)-OH(9)/i-24:0); PA(18:3(10,12,15)-OH(9)/P-16:0); PA(18:3(6Z,9Z,12Z)/14:0); PA(18:3(6Z,9Z,12Z)/14:1(9Z)); PA(18:3(6Z,9Z,12Z)/15:0); PA(18:3(6Z,9Z,12Z)/16:0); PA(18:3(6Z,9Z,12Z)/16:1(9Z)); PA(18:3(6Z,9Z,12Z)/18:0); PA(18:3(6Z,9Z,12Z)/18:1(11Z)); PA(18:3(6Z,9Z,12Z)/18:1(12Z)-2OH(9,10)); PA(18:3(6Z,9Z,12Z)/18:1(12Z)-O(9S,10R)); PA(18:3(6Z,9Z,12Z)/18:1(9Z)); PA(18:3(6Z,9Z,12Z)/18:1(9Z)-O(12,13)); PA(18:3(6Z,9Z,12Z)/18:2(10E,12Z)+=O(9)); PA(18:3(6Z,9Z,12Z)/18:2(9Z,11E)+=O(13)); PA(18:3(6Z,9Z,12Z)/18:2(9Z,12Z)); PA(18:3(6Z,9Z,12Z)/18:3(10,12,15)-OH(9)); PA(18:3(6Z,9Z,12Z)/18:3(6Z,9Z,12Z)); PA(18:3(6Z,9Z,12Z)/18:3(9Z,12Z,15Z)); PA(18:3(6Z,9Z,12Z)/18:4(6Z,9Z,12Z,15Z)); PA(18:3(6Z,9Z,12Z)/20:0); PA(18:3(6Z,9Z,12Z)/20:1(11Z)); PA(18:3(6Z,9Z,12Z)/20:2(11Z,14Z)); PA(18:3(6Z,9Z,12Z)/20:3(5Z,11Z,14Z)-O(8,9)); PA(18:3(6Z,9Z,12Z)/20:3(5Z,8Z,11Z)); PA(18:3(6Z,9Z,12Z)/20:3(5Z,8Z,11Z)-O(14R,15S)); PA(18:3(6Z,9Z,12Z)/20:3(5Z,8Z,14Z)-O(11S,12R)); PA(18:3(6Z,9Z,12Z)/20:3(6,8,11)-OH(5)); PA(18:3(6Z,9Z,12Z)/20:3(8Z,11Z,14Z)); PA(18:3(6Z,9Z,12Z)/20:3(8Z,11Z,14Z)-2OH(5,6)); PA(18:3(6Z,9Z,12Z)/20:3(8Z,11Z,14Z)-O(5,6)); PA(18:3(6Z,9Z,12Z)/20:4(5E,8Z,12Z,14Z)-OH(11R)); PA(18:3(6Z,9Z,12Z)/20:4(5Z,7E,11Z,14Z)-OH(9)); PA(18:3(6Z,9Z,12Z)/20:4(5Z,8Z,10E,14Z)-OH(12S)); PA(18:3(6Z,9Z,12Z)/20:4(5Z,8Z,11Z,13E)+=O(15)); PA(18:3(6Z,9Z,12Z)/20:4(5Z,8Z,11Z,13E)-OH(15S)); PA(18:3(6Z,9Z,12Z)/20:4(5Z,8Z,11Z,14Z)); PA(18:3(6Z,9Z,12Z)/20:4(5Z,8Z,11Z,14Z)-OH(16R)); PA(18:3(6Z,9Z,12Z)/20:4(5Z,8Z,11Z,14Z)-OH(17)); PA(18:3(6Z,9Z,12Z)/20:4(5Z,8Z,11Z,14Z)-OH(18R)); PA(18:3(6Z,9Z,12Z)/20:4(5Z,8Z,11Z,14Z)-OH(19S)); PA(18:3(6Z,9Z,12Z)/20:4(5Z,8Z,11Z,14Z)-OH(20)); PA(18:3(6Z,9Z,12Z)/20:4(6E,8Z,11Z,13E)-2OH(5S,15S)); PA(18:3(6Z,9Z,12Z)/20:4(6E,8Z,11Z,14Z)+=O(5)); PA(18:3(6Z,9Z,12Z)/20:4(6E,8Z,11Z,14Z)-OH(5S)); PA(18:3(6Z,9Z,12Z)/20:4(6Z,8E,10E,14Z)-2OH(5S,12R)); PA(18:3(6Z,9Z,12Z)/20:4(7E,9E,11Z,13E)-3OH(5S,6R,15S)); PA(18:3(6Z,9Z,12Z)/20:4(8Z,11Z,14Z,17Z)); PA(18:3(6Z,9Z,12Z)/20:4(8Z,11Z,14Z,17Z)-2OH(5S,6R)); PA(18:3(6Z,9Z,12Z)/20:5(5Z,8Z,10E,14Z,17Z)-OH(12)); PA(18:3(6Z,9Z,12Z)/20:5(5Z,8Z,11Z,14Z,16E)-OH(18)); PA(18:3(6Z,9Z,12Z)/20:5(5Z,8Z,11Z,14Z,16E)-OH(18R)); PA(18:3(6Z,9Z,12Z)/20:5(5Z,8Z,11Z,14Z,17Z)); PA(18:3(6Z,9Z,12Z)/20:5(6E,8Z,11Z,14Z,17Z)-OH(5)); PA(18:3(6Z,9Z,12Z)/20:5(7Z,9Z,11E,13E,17Z)-3OH(5,6,15)); PA(18:3(6Z,9Z,12Z)/22:0); PA(18:3(6Z,9Z,12Z)/22:1(13Z)); PA(18:3(6Z,9Z,12Z)/22:2(13Z,16Z)); PA(18:3(6Z,9Z,12Z)/22:4(7Z,10Z,13Z,16Z)); PA(18:3(6Z,9Z,12Z)/22:5(4Z,7Z,10Z,13Z,16Z)); PA(18:3(6Z,9Z,12Z)/22:5(4Z,7Z,10Z,13Z,19Z)-O(16,17)); PA(18:3(6Z,9Z,12Z)/22:5(7Z,10Z,13Z,16Z,19Z)); PA(18:3(6Z,9Z,12Z)/22:6(4Z,7Z,10Z,12E,16Z,19Z)-OH(14)); PA(18:3(6Z,9Z,12Z)/22:6(4Z,7Z,10Z,13E,15E,19Z)-OH(17)); PA(18:3(6Z,9Z,12Z)/22:6(4Z,7Z,10Z,13Z,16Z,19Z)); PA(18:3(6Z,9Z,12Z)/22:6(4Z,7Z,11E,13Z,15E,19Z)-2OH(10S,17)); PA(18:3(6Z,9Z,12Z)/22:6(4Z,8Z,10Z,13Z,16Z,19Z)-OH(7)); PA(18:3(6Z,9Z,12Z)/22:6(5Z,7Z,10Z,13Z,16Z,19Z)-OH(4)); PA(18:3(6Z,9Z,12Z)/22:6(5Z,8E,10Z,13Z,15E,19Z)-2OH(7S, 17S)); PA(18:3(6Z,9Z,12Z)/24:0); PA(18:3(6Z,9Z,12Z)/24:1(15Z)); PA(18:3(6Z,9Z,12Z)/5-iso PGF2VI); PA(18:3(6Z,9Z,12Z)/6 keto-PGF1alpha); PA(18:3(6Z,9Z,12Z)/LTE4); PA(18:3(6Z,9Z,12Z)/PGD1); PA(18:3(6Z,9Z,12Z)/PGD2); PA(18:3(6Z,9Z,12Z)/PGE1); PA(18:3(6Z,9Z,12Z)/PGE2); PA(18:3(6Z,9Z,12Z)/PGF1alpha); PA(18:3(6Z,9Z,12Z)/PGF2alpha); PA(18:3(6Z,9Z,12Z)/PGJ2); PA(18:3(6Z,9Z,12Z)/TXB2); PA(18:3(9,11,15)-OH(13)/10:0); PA(18:3(9,11,15)-OH(13)/12:0); PA(18:3(9,11,15)-OH(13)/13:0); PA(18:3(9,11,15)-OH(13)/14:0); PA(18:3(9,11,15)-OH(13)/14:1(9Z)); PA(18:3(9,11,15)-OH(13)/15:0); PA(18:3(9,11,15)-OH(13)/16:0); PA(18:3(9,11,15)-OH(13)/16:1(9Z)); PA(18:3(9,11,15)-OH(13)/17:0); PA(18:3(9,11,15)-OH(13)/18:0); PA(18:3(9,11,15)-OH(13)/18:1(11Z)); PA(18:3(9,11,15)-OH(13)/18:1(9Z)); PA(18:3(9,11,15)-OH(13)/18:2(9Z,11Z)); PA(18:3(9,11,15)-OH(13)/18:2(9Z,12Z)); PA(18:3(9,11,15)-OH(13)/18:3(6Z,9Z,12Z)); PA(18:3(9,11,15)-OH(13)/18:3(9Z,12Z,15Z)); PA(18:3(9,11,15)-OH(13)/18:4(6Z,9Z,12Z,15Z)); PA(18:3(9,11,15)-OH(13)/19:0); PA(18:3(9,11,15)-OH(13)/19:2(10Z,13Z)); PA(18:3(9,11,15)-OH(13)/20:0); PA(18:3(9,11,15)-OH(13)/20:1(11Z)); PA(18:3(9,11,15)-OH(13)/20:2(11Z,14Z)); PA(18:3(9,11,15)-OH(13)/20:3(5Z,8Z,11Z)); PA(18:3(9,11,15)-OH(13)/20:3(8Z,11Z,14Z)); PA(18:3(9,11,15)-OH(13)/20:4(5Z,8Z,11Z,14Z)); PA(18:3(9,11,15)-OH(13)/20:4(8Z,11Z,14Z,17Z)); PA(18:3(9,11,15)-OH(13)/20:5(5Z,8Z,11Z,14Z,17Z)); PA(18:3(9,11,15)-OH(13)/21:0); PA(18:3(9,11,15)-OH(13)/22:0); PA(18:3(9,11,15)-OH(13)/22:1(13Z)); PA(18:3(9,11,15)-OH(13)/22:2(13Z,16Z)); PA(18:3(9,11,15)-OH(13)/22:4(7Z,10Z,13Z,16Z)); PA(18:3(9,11,15)-OH(13)/22:5(4Z,7Z,10Z,13Z,16Z)); PA(18:3(9,11,15)-OH(13)/22:5(7Z,10Z,13Z,16Z,19Z)); PA(18:3(9,11,15)-OH(13)/22:6(4Z,7Z,10Z,13Z,16Z,19Z)); PA(18:3(9,11,15)-OH(13)/24:0); PA(18:3(9,11,15)-OH(13)/24:1(15Z)); PA(18:3(9,11,15)-OH(13)/2:0); PA(18:3(9,11,15)-OH(13)/8:0); PA(18:3(9,11,15)-OH(13)/a-13:0); PA(18:3(9,11,15)-OH(13)/a-15:0); PA(18:3(9,11,15)-OH(13)/a-17:0); PA(18:3(9,11,15)-OH(13)/a-21:0); PA(18:3(9,11,15)-OH(13)/a-25:0); PA(18:3(9,11,15)-OH(13)/i-12:0); PA(18:3(9,11,15)-OH(13)/i-13:0); PA(18:3(9,11,15)-OH(13)/i-14:0); PA(18:3(9,11,15)-OH(13)/i-15:0); PA(18:3(9,11,15)-OH(13)/i-16:0); PA(18:3(9,11,15)-OH(13)/i-17:0); PA(18:3(9,11,15)-OH(13)/i-18:0); PA(18:3(9,11,15)-OH(13)/i-19:0); PA(18:3(9,11,15)-OH(13)/i-20:0); PA(18:3(9,11,15)-OH(13)/i-21:0); PA(18:3(9,11,15)-OH(13)/i-22:0); PA(18:3(9,11,15)-OH(13)/i-24:0); PA(18:3(9,11,15)-OH(13)/P-16:0); PA(18:3(9Z,12Z,15Z)/14:0); PA(18:3(9Z,12Z,15Z)/14:1(9Z)); PA(18:3(9Z,12Z,15Z)/15:0); PA(18:3(9Z,12Z,15Z)/16:0); PA(18:3(9Z,12Z,15Z)/16:1(9Z)); PA(18:3(9Z,12Z,15Z)/18:0); PA(18:3(9Z,12Z,15Z)/18:1(11Z)); PA(18:3(9Z,12Z,15Z)/18:1(12Z)-2OH(9,10)); PA(18:3(9Z,12Z,15Z)/18:1(12Z)-O(9S,10R)); PA(18:3(9Z,12Z,15Z)/18:1(9Z)); PA(18:3(9Z,12Z,15Z)/18:1(9Z)-O(12,13)); PA(18:3(9Z,12Z,15Z)/18:2(10E,12Z)+=O(9)); PA(18:3(9Z,12Z,15Z)/18:2(9Z,11E)+=O(13)); PA(18:3(9Z,12Z,15Z)/18:2(9Z,12Z)); PA(18:3(9Z,12Z,15Z)/18:3(10,12,15)-OH(9)); PA(18:3(9Z,12Z,15Z)/18:3(6Z,9Z,12Z)); PA(18:3(9Z,12Z,15Z)/18:3(9,11,15)-OH(13)); PA(18:3(9Z,12Z,15Z)/18:3(9Z,12Z,15Z)); PA(18:3(9Z,12Z,15Z)/18:4(6Z,9Z,12Z,15Z)); PA(18:3(9Z,12Z,15Z)/20:0); PA(18:3(9Z,12Z,15Z)/20:1(11Z)); PA(18:3(9Z,12Z,15Z)/20:2(11Z,14Z)); PA(18:3(9Z,12Z,15Z)/20:3(5Z,11Z,14Z)-O(8,9)); PA(18:3(9Z,12Z,15Z)/20:3(5Z,8Z,11Z)); PA(18:3(9Z,12Z,15Z)/20:3(5Z,8Z,11Z)-O(14R,15S)); PA(18:3(9Z,12Z,15Z)/20:3(5Z,8Z,14Z)-O(11S,12R)); PA(18:3(9Z,12Z,15Z)/20:3(6,8,11)-OH(5)); PA(18:3(9Z,12Z,15Z)/20:3(8Z,11Z,14Z)); PA(18:3(9Z,12Z,15Z)/20:3(8Z,11Z,14Z)-2OH(5,6)); PA(18:3(9Z,12Z,15Z)/20:3(8Z,11Z,14Z)-O(5,6)); PA(18:3(9Z,12Z,15Z)/20:4(5E,8Z,12Z,14Z)-OH(11R)); PA(18:3(9Z,12Z,15Z)/20:4(5Z,7E,11Z,14Z)-OH(9)); PA(18:3(9Z,12Z,15Z)/20:4(5Z,8Z,10E,14Z)-OH(12S)); PA(18:3(9Z,12Z,15Z)/20:4(5Z,8Z,11Z,13E)+=O(15)); PA(18:3(9Z,12Z,15Z)/20:4(5Z,8Z,11Z,13E)-OH(15S)); PA(18:3(9Z,12Z,15Z)/20:4(5Z,8Z,11Z,14Z)); PA(18:3(9Z,12Z,15Z)/20:4(5Z,8Z,11Z,14Z)-OH(16R)); PA(18:3(9Z,12Z,15Z)/20:4(5Z,8Z,11Z,14Z)-OH(17)); PA(18:3(9Z,12Z,15Z)/20:4(5Z,8Z,11Z,14Z)-OH(18R)); PA(18:3(9Z,12Z,15Z)/20:4(5Z,8Z,11Z,14Z)-OH(19S)); PA(18:3(9Z,12Z,15Z)/20:4(5Z,8Z,11Z,14Z)-OH(20)); PA(18:3(9Z,12Z,15Z)/20:4(6E,8Z,11Z,13E)-2OH(5S,15S)); PA(18:3(9Z,12Z,15Z)/20:4(6E,8Z,11Z,14Z)+=O(5)); PA(18:3(9Z,12Z,15Z)/20:4(6E,8Z,11Z,14Z)-OH(5S)); PA(18:3(9Z,12Z,15Z)/20:4(6Z,8E,10E,14Z)-2OH(5S,12R)); PA(18:3(9Z,12Z,15Z)/20:4(7E,9E,11Z,13E)-3OH(5S,6R,15S)); PA(18:3(9Z,12Z,15Z)/20:4(8Z,11Z,14Z,17Z)); PA(18:3(9Z,12Z,15Z)/20:4(8Z,11Z,14Z,17Z)-2OH(5S,6R)); PA(18:3(9Z,12Z,15Z)/20:5(5Z,8Z,10E,14Z,17Z)-OH(12)); PA(18:3(9Z,12Z,15Z)/20:5(5Z,8Z,11Z,14Z,16E)-OH(18)); PA(18:3(9Z,12Z,15Z)/20:5(5Z,8Z,11Z,14Z,16E)-OH(18R)); PA(18:3(9Z,12Z,15Z)/20:5(5Z,8Z,11Z,14Z,17Z)); PA(18:3(9Z,12Z,15Z)/20:5(6E,8Z,11Z,14Z,17Z)-OH(5)); PA(18:3(9Z,12Z,15Z)/20:5(7Z,9Z,11E,13E,17Z)-3OH(5,6,15)); PA(18:3(9Z,12Z,15Z)/22:0); PA(18:3(9Z,12Z,15Z)/22:1(13Z)); PA(18:3(9Z,12Z,15Z)/22:2(13Z,16Z)); PA(18:3(9Z,12Z,15Z)/22:4(7Z,10Z,13Z,16Z)); PA(18:3(9Z,12Z,15Z)/22:5(4Z,7Z,10Z,13Z,16Z)); PA(18:3(9Z,12Z,15Z)/22:5(4Z,7Z,10Z,13Z,19Z)-O(16,17)); PA(18:3(9Z,12Z,15Z)/22:5(7Z,10Z,13Z,16Z,19Z)); PA(18:3(9Z,12Z,15Z)/22:6(4Z,7Z,10Z,12E,16Z,19Z)-OH(14)); PA(18:3(9Z,12Z,15Z)/22:6(4Z,7Z,10Z,13E,15E,19Z)-OH(17)); PA(18:3(9Z,12Z,15Z)/22:6(4Z,7Z,10Z,13Z,16Z,19Z)); PA(18:3(9Z,12Z,15Z)/22:6(4Z,7Z,11E,13Z,15E,19Z)-2OH(10S,17)); PA(18:3(9Z,12Z,15Z)/22:6(4Z,8Z,10Z,13Z,16Z,19Z)-OH(7)); PA(18:3(9Z,12Z,15Z)/22:6(5Z,7Z,10Z,13Z,16Z,19Z)-OH(4)); PA(18:3(9Z,12Z,15Z)/22:6(5Z,8E,10Z,13Z,15E,19Z)-2OH(7S, 17S)); PA(18:3(9Z,12Z,15Z)/24:0); PA(18:3(9Z,12Z,15Z)/24:1(15Z)); PA(18:3(9Z,12Z,15Z)/5-iso PGF2VI); PA(18:3(9Z,12Z,15Z)/6 keto-PGF1alpha); PA(18:3(9Z,12Z,15Z)/LTE4); PA(18:3(9Z,12Z,15Z)/PGD1); PA(18:3(9Z,12Z,15Z)/PGD2); PA(18:3(9Z,12Z,15Z)/PGE1); PA(18:3(9Z,12Z,15Z)/PGE2); PA(18:3(9Z,12Z,15Z)/PGF1alpha); PA(18:3(9Z,12Z,15Z)/PGF2alpha); PA(18:3(9Z,12Z,15Z)/PGJ2); PA(18:3(9Z,12Z,15Z)/TXB2); PA(18:4(6Z,9Z,12Z,15Z)/14:0); PA(18:4(6Z,9Z,12Z,15Z)/14:1(9Z)); PA(18:4(6Z,9Z,12Z,15Z)/15:0); PA(18:4(6Z,9Z,12Z,15Z)/16:0); PA(18:4(6Z,9Z,12Z,15Z)/16:1(9Z)); PA(18:4(6Z,9Z,12Z,15Z)/18:0); PA(18:4(6Z,9Z,12Z,15Z)/18:1(11Z)); PA(18:4(6Z,9Z,12Z,15Z)/18:1(12Z)-2OH(9,10)); PA(18:4(6Z,9Z,12Z,15Z)/18:1(12Z)-O(9S,10R)); PA(18:4(6Z,9Z,12Z,15Z)/18:1(9Z)); PA(18:4(6Z,9Z,12Z,15Z)/18:1(9Z)-O(12,13)); PA(18:4(6Z,9Z,12Z,15Z)/18:2(10E,12Z)+=O(9)); PA(18:4(6Z,9Z,12Z,15Z)/18:2(9Z,11E)+=O(13)); PA(18:4(6Z,9Z,12Z,15Z)/18:2(9Z,12Z)); PA(18:4(6Z,9Z,12Z,15Z)/18:3(10,12,15)-OH(9))

Protein: Diacylglycerol kinase eta (gene DGKH, UniProt Q86XP1, HMDBP04232, locus 13q14.11); also called DAG kinase eta, DGK-eta, Diglyceride kinase eta (part 4 of 13)